A KEGG organism pathway
Organism: Bacillus amyloliquefaciens LL3 (Prokaryotes > Bacteria > Bacilli > Bacillus)
Derived from the reference map by orthology, which does not show that the pathway is active here.

[Reactions]
4-Methylcatechol => 2-Hydroxy-5-methyl-cis,cis-muconic semialdehyde. 4-Methylcatechol + Oxygen <=> 2-Hydroxy-5-methyl-cis,cis-muconic semialdehyde (R05295, EC 1.13.11.2). Catalysed by catechol 2,3-dioxygenase: LL3_00850.
2-Hydroxy-5-methyl-cis,cis-muconate <=> 2-Oxo-5-methyl-cis-muconate (R05389, EC 5.3.2.6). Catalysed by 4-oxalocrotonate tautomerase: ywhB (LL3_03891).
2,3-Dihydroxytoluene => 2-Hydroxy-6-keto-2,4-heptadienoate. 2,3-Dihydroxytoluene + Oxygen <=> 2-Hydroxy-6-keto-2,4-heptadienoate (R04089, EC 1.13.11.2). Catalysed by catechol 2,3-dioxygenase: LL3_00850.

This pathway is Xylene degradation - Bacillus amyloliquefaciens LL3.
KEGG pathway bql00622
Class: Metabolism > Xenobiotics biodegradation and metabolism
